A KEGG organism pathway
Organism: Pseudomonas sp. HN11 (Prokaryotes > Bacteria > other Gammaproteobacteria > Pseudomonas)
Projected from a reference pathway through KEGG orthologs, so not all of it need apply to this organism.
Only part of this genome's gene assignments is listed here.

Genes:
* rnc (LVW35_05250): ribonuclease III [K03685; EC 3.1.26.3]

Name of this pathway: Ribosome biogenesis in eukaryotes - Pseudomonas sp. HN11
KEGG pathway pshn03008
Class: Genetic Information Processing > Translation
